AGORA2 Enterococcus faecalis ATCC 35038: Glutathione metabolism
Organism: Enterococcus faecalis ATCC 35038
6 reactions and 8 genes.

reaction | equation | compartment | EC | gene rule | PMID
AMPTASECG: Alanyl Aminopeptidase (Cys-Gly) | L-cysteinylglycine + H2O -> L-cysteine + Glycine | cytosol | 3.4.11.1, 3.4.11.2, 3.4.11.23, 3.4.13.-, 3.4.13.18 | WMK_RS13185 or WMK_RS07700 | -
GLUCYS: Gamma-Glutamylcysteine Synthetase | ATP + L-cysteine + L-glutamate -> ADP + gamma-L-Glutamyl-L-cysteine + H+ + phosphate | cytosol | 6.3.2.2 | WMK_RS16915 | -
GTHS: Glutathione Synthetase | ATP + gamma-L-Glutamyl-L-cysteine + Glycine -> ADP + Reduced glutathione + H+ + phosphate | cytosol | 6.3.2.3 | WMK_RS16915 | -
GLTNOR: glutathione:NADP+ oxidoreductase (CoA-acylating) | CoA + Reduced glutathione + NADP+ <-> CoA-glutathione + NADPH | cytosol | - | WP_002405082.1 or WMK_RS16500 | -
GTHRD: glutathione disulfide reductase | 2 Reduced glutathione + NADP+ <-> Oxidized glutathione + H+ + NADPH | cytosol | 1.8.1.7 | WMK_RS17675 | -
TPTHOR: trypanothione:hydroperoxide oxidoreductase | N1,N8-Bis(glutathionyl)spermidine + Hydroperoxide <-> H2O + ROH + Trypanothione disulfide | cytosol | - | WP_002356396.1 or WP_002398194.1 | -